Glycolysis / Gluconeogenesis - Leclercia sp. LSNIH3
KEGG pathway leh00010
Organism: Leclercia sp. LSNIH3 (Prokaryotes > Bacteria > Enterobacteria > Leclercia)
Derived from the reference map by orthology, which does not show that the pathway is active here.
Class: Metabolism > Carbohydrate metabolism

Glycolysis is the process of converting glucose into pyruvate and generating small amounts of ATP (energy) and NADH (reducing power). It is a central pathway that produces important precursor metabolites: six-carbon compounds of glucose-6P and fructose-6P and three-carbon compounds of glycerone-P, glyceraldehyde-3P, glycerate-3P, phosphoenolpyruvate, and pyruvate. Acetyl-CoA, another important precursor metabolite, is produced by oxidative decarboxylation of pyruvate. When the enzyme genes of this pathway are examined in completely sequenced genomes, the reaction steps of three-carbon compounds from glycerone-P to pyruvate form a conserved core module, which is found in almost all organisms and which sometimes contains operon structures in bacterial genomes. Gluconeogenesis is a synthesis pathway of glucose from noncarbohydrate precursors. It is essentially a reversal of glycolysis with minor variations of alternative paths.

Glycolysis (Embden-Meyerhof pathway), glucose => pyruvate (module M00001, complete in this genome):
1. alpha-D-Glucose => alpha-D-Glucose 6-phosphate. ATP + alpha-D-Glucose <=> ADP + alpha-D-Glucose 6-phosphate (R01786, EC 2.7.1.2). Catalysed by glucokinase: C3F35_18465.
2. alpha-D-Glucose 6-phosphate <=> D-Fructose 6-phosphate (R13199, EC 5.3.1.9). Catalysed by glucose-6-phosphate isomerase: C3F35_10450.
3. D-Fructose 6-phosphate => D-Fructose 1,6-bisphosphate. ATP + D-Fructose 6-phosphate <=> ADP + D-Fructose 1,6-bisphosphate (R00756, EC 2.7.1.11). Catalysed by 6-phosphofructokinase 1: pfkA (C3F35_12255); 6-phosphofructokinase 2: C3F35_02085.
4. D-Fructose 1,6-bisphosphate <=> Glycerone phosphate + D-Glyceraldehyde 3-phosphate (R01068, EC 4.1.2.13). Catalysed by fructose-bisphosphate aldolase, class II: C3F35_10170, C3F35_15835; fructose-bisphosphate aldolase, class I: C3F35_19615.
5. Glycerone phosphate <=> D-Glyceraldehyde 3-phosphate. D-Glyceraldehyde 3-phosphate <=> Glycerone phosphate (R01015, EC 5.3.1.1). Catalysed by triosephosphate isomerase (TIM): C3F35_12275.
6. D-Glyceraldehyde 3-phosphate <=> 3-Phospho-D-glyceroyl phosphate. D-Glyceraldehyde 3-phosphate + Orthophosphate + NAD+ <=> 3-Phospho-D-glyceroyl phosphate + NADH + H+ (R01061, EC 1.2.1.12). Catalysed by glyceraldehyde 3-phosphate dehydrogenase (phosphorylating): C3F35_02315, gap (C3F35_22490).
7. 3-Phospho-D-glyceroyl phosphate <=> 3-Phospho-D-glycerate. ATP + 3-Phospho-D-glycerate <=> ADP + 3-Phospho-D-glyceroyl phosphate (R01512, EC 2.7.2.3). Catalysed by phosphoglycerate kinase: C3F35_15830.
8. 3-Phospho-D-glycerate <=> 2-Phospho-D-glycerate. 2-Phospho-D-glycerate <=> 3-Phospho-D-glycerate (R01518, EC 5.4.2.11, 5.4.2.12). Catalysed by 2,3-bisphosphoglycerate-dependent phosphoglycerate mutase: C3F35_04950; 2,3-bisphosphoglycerate-independent phosphoglycerate mutase: C3F35_11070; 2,3-bisphosphoglycerate-dependent phosphoglycerate mutase: C3F35_08450.
9. 2-Phospho-D-glycerate <=> Phosphoenolpyruvate. 2-Phospho-D-glycerate <=> Phosphoenolpyruvate + H2O (R00658, EC 4.2.1.11). Catalysed by enolase 1/2/3: C3F35_16440.
10. Phosphoenolpyruvate => Pyruvate. ATP + Pyruvate <=> ADP + Phosphoenolpyruvate (R00200, EC 2.7.1.40). Catalysed by pyruvate kinase: C3F35_01835, pyk (C3F35_20815).

Gluconeogenesis, oxaloacetate => fructose-6P (module M00003, complete in this genome):
1. Oxaloacetate => Phosphoenolpyruvate. ATP + Oxaloacetate <=> ADP + Phosphoenolpyruvate + CO2 (R00341, EC 4.1.1.49). Catalysed by phosphoenolpyruvate carboxykinase (ATP): pckA (C3F35_13555).
2. Phosphoenolpyruvate <=> 2-Phospho-D-glycerate. Reaction R00658 (C3F35_16440), as in step 9 of module M00001.
3. 2-Phospho-D-glycerate <=> 3-Phospho-D-glycerate. Reaction R01518 (C3F35_04950, C3F35_11070, C3F35_08450), as in step 8 of module M00001.
4. 3-Phospho-D-glycerate <=> 3-Phospho-D-glyceroyl phosphate. Reaction R01512 (C3F35_15830), as in step 7 of module M00001.
5. 3-Phospho-D-glyceroyl phosphate <=> D-Glyceraldehyde 3-phosphate. Reaction R01061 (C3F35_02315, gap), as in step 6 of module M00001.
6. D-Glyceraldehyde 3-phosphate <=> Glycerone phosphate. Reaction R01015 (C3F35_12275), as in step 5 of module M00001.
7. Glycerone phosphate + D-Glyceraldehyde 3-phosphate <=> D-Fructose 1,6-bisphosphate. Reaction R01068 (C3F35_10170, C3F35_15835, C3F35_19615), as in step 4 of module M00001.
8. D-Fructose 1,6-bisphosphate => D-Fructose 6-phosphate. D-Fructose 1,6-bisphosphate + H2O <=> D-Fructose 6-phosphate + Orthophosphate (R00762, EC 3.1.3.11). Catalysed by fructose-1,6-bisphosphatase II: glpX (C3F35_12295); fructose-1,6-bisphosphatase I: C3F35_09410.

Pyruvate oxidation, pyruvate => acetyl-CoA (module M00307, complete in this genome):
1. Pyruvate + Thiamin diphosphate => 2-(alpha-Hydroxyethyl)thiamine diphosphate. Pyruvate + Thiamin diphosphate <=> 2-(alpha-Hydroxyethyl)thiamine diphosphate + CO2 (R00014, EC 1.2.4.1). Catalysed by pyruvate dehydrogenase E1 component: aceE (C3F35_07910).
2. 2-(alpha-Hydroxyethyl)thiamine diphosphate + Enzyme N6-(lipoyl)lysine <=> [Dihydrolipoyllysine-residue acetyltransferase] S-acetyldihydrolipoyllysine + Thiamin diphosphate (R03270, EC 1.2.4.1). Catalysed by pyruvate dehydrogenase E1 component: aceE.
3. [Dihydrolipoyllysine-residue acetyltransferase] S-acetyldihydrolipoyllysine <=> Acetyl-CoA + Enzyme N6-(dihydrolipoyl)lysine. Acetyl-CoA + Enzyme N6-(dihydrolipoyl)lysine <=> CoA + [Dihydrolipoyllysine-residue acetyltransferase] S-acetyldihydrolipoyllysine (R02569, EC 2.3.1.12). Catalysed by pyruvate dehydrogenase E2 component (dihydrolipoyllysine-residue acetyltransferase): aceF (C3F35_07905).
  Alternative to steps 1-3: Pyruvate => Acetyl-CoA. Pyruvate + CoA + NAD+ <=> Acetyl-CoA + CO2 + NADH + H+ (R00209, EC 1.2.1.104). Catalysed by pyruvate dehydrogenase E1 component: aceE; dihydrolipoyl dehydrogenase: lpdA (C3F35_07900); pyruvate dehydrogenase E2 component (dihydrolipoyllysine-residue acetyltransferase): aceF. Alternatively: 2 Reduced ferredoxin + Acetyl-CoA + CO2 + 2 H+ <=> 2 Oxidized ferredoxin + Pyruvate + CoA (R01196, EC 1.2.7.1). Catalysed by pyruvate-ferredoxin/flavodoxin oxidoreductase: nifJ (C3F35_22245). Alternatively: Pyruvate + CoA + Oxidized flavodoxin <=> Acetyl-CoA + CO2 + Reduced flavodoxin (R10866, EC 1.2.8.1). Catalysed by pyruvate-ferredoxin/flavodoxin oxidoreductase: nifJ.
4. Enzyme N6-(dihydrolipoyl)lysine <=> Enzyme N6-(lipoyl)lysine. Enzyme N6-(dihydrolipoyl)lysine + NAD+ <=> Enzyme N6-(lipoyl)lysine + NADH + H+ (R07618, EC 1.8.1.4). Catalysed by dihydrolipoyl dehydrogenase: lpdA.

Further reactions:
  alpha-D-Glucose <=> beta-D-Glucose (R01602, EC 5.1.3.3). Catalysed by aldose 1-epimerase: galM (C3F35_04940).
  beta-D-Glucose => beta-D-Glucose 6-phosphate. ATP + beta-D-Glucose <=> ADP + beta-D-Glucose 6-phosphate (R01600, EC 2.7.1.2). Catalysed by glucokinase: C3F35_18465.
  alpha-D-Glucose 6-phosphate <=> beta-D-Glucose 6-phosphate (R02739, EC 5.1.3.15, 5.3.1.9). Catalysed by glucose-6-phosphate 1-epimerase: C3F35_02320; glucose-6-phosphate isomerase: C3F35_10450.
  alpha-D-Glucose 6-phosphate <=> beta-D-Fructose 6-phosphate (R02740, EC 5.3.1.9). Catalysed by glucose-6-phosphate isomerase: C3F35_10450.
  Pyruvate <=> Phosphoenolpyruvate. ATP + Pyruvate + H2O <=> AMP + Phosphoenolpyruvate + Orthophosphate (R00199, EC 2.7.9.2). Catalysed by pyruvate, water dikinase: C3F35_01900.
  Acetate => Acetyl-CoA. ATP + Acetate + CoA <=> AMP + Diphosphate + Acetyl-CoA (R00235, EC 6.2.1.1). Catalysed by acetyl-CoA synthetase: acs (C3F35_10200).
  Acetaldehyde <=> Acetate. Acetaldehyde + NAD+ + H2O <=> Acetate + NADH + H+ (R00710, EC 1.2.1.3). Catalysed by aldehyde dehydrogenase (NAD+): C3F35_08955.
  Acetaldehyde <=> Acetate. Acetaldehyde + NADP+ + H2O <=> Acetate + NADPH + H+ (R00711, EC 1.2.1.-). Catalysed by aldehyde dehydrogenase: C3F35_10970.
  (S)-Lactate <=> Pyruvate. (S)-Lactate + NAD+ <=> Pyruvate + NADH + H+ (R00703, EC 1.1.1.27). Catalysed by L-lactate dehydrogenase: C3F35_00650.
  Ethanol <=> Acetaldehyde. Ethanol + NADP+ <=> Acetaldehyde + NADPH + H+ (R00746, EC 1.1.1.2). Catalysed by alcohol/geraniol dehydrogenase (NADP+): C3F35_14455; alcohol dehydrogenase (NADP+): C3F35_06965.
  Ethanol <=> Acetaldehyde. Ethanol + NAD+ <=> Acetaldehyde + NADH + H+ (R00754, EC 1.1.1.1). Catalysed by S-(hydroxymethyl)glutathione dehydrogenase / alcohol dehydrogenase: C3F35_22765, C3F35_25395; acetaldehyde dehydrogenase / alcohol dehydrogenase: C3F35_21630; alcohol dehydrogenase, propanol-preferring: C3F35_00330; alcohol dehydrogenase: fucO (C3F35_12170).
  D-Glucose 1-phosphate => alpha-D-Glucose. D-Glucose 1-phosphate + H2O <=> alpha-D-Glucose + Orthophosphate (R00947, EC 3.1.3.10). Catalysed by glucose-1-phosphatase: C3F35_03370; glucose-1-phosphatase: C3F35_12025.
  D-Glucose 1-phosphate <=> alpha-D-Glucose 6-phosphate (R00959, EC 5.4.2.2). Catalysed by phosphoglucomutase: C3F35_05210.
  D-Glucose => alpha-D-Glucose 6-phosphate. Protein N(pi)-phospho-L-histidine + D-Glucose <=> Protein histidine + alpha-D-Glucose 6-phosphate (R02738, EC 2.7.1.199). Catalysed by sugar PTS system EIIA component: C3F35_18325; glucose PTS system EIICB or EIICBA component: C3F35_02700; maltose/glucose PTS system EIICB component: C3F35_01450, C3F35_17860; glucose PTS system EIICBA or EIICB component: C3F35_06190.
  Salicin => Salicin 6-phosphate. Protein N(pi)-phospho-L-histidine + Salicin <=> Protein histidine + Salicin 6-phosphate (R04394, EC 2.7.1.-). Catalysed by beta-glucoside (arbutin/salicin/cellobiose) PTS system EIICB component: C3F35_16630; sugar PTS system EIIA component: C3F35_18325.
  Salicin 6-phosphate => beta-D-Glucose 6-phosphate. Salicin 6-phosphate + H2O <=> Salicyl alcohol + beta-D-Glucose 6-phosphate (R05134, EC 3.2.1.86). Catalysed by 6-phospho-beta-glucosidase: C3F35_02140; 6-phospho-beta-glucosidase: C3F35_11380, C3F35_15935, C3F35_16150, C3F35_16625, C3F35_18120, C3F35_19465.
  Arbutin => Arbutin 6-phosphate. Protein N(pi)-phospho-L-histidine + Arbutin <=> Protein histidine + Arbutin 6-phosphate (R05132, EC 2.7.1.-). Catalysed by beta-glucoside (arbutin/salicin/cellobiose) PTS system EIICB component: C3F35_16630; sugar PTS system EIIA component: C3F35_18325.
  Arbutin 6-phosphate => beta-D-Glucose 6-phosphate. Arbutin 6-phosphate + H2O <=> Hydroquinone + beta-D-Glucose 6-phosphate (R05133, EC 3.2.1.86). Catalysed by 6-phospho-beta-glucosidase: C3F35_02140; 6-phospho-beta-glucosidase: C3F35_11380, C3F35_15935, C3F35_16150, C3F35_16625, C3F35_18120, C3F35_19465.

Compounds on the reference map, across all species:
Pyruvate; Acetyl-CoA; D-Glucose; Acetate; Oxaloacetate; Thiamin diphosphate; Phosphoenolpyruvate; Acetaldehyde; D-Fructose 6-phosphate; D-Glucose 1-phosphate; Glycerone phosphate; D-Glyceraldehyde 3-phosphate; (S)-Lactate; 3-Phospho-D-glycerate; beta-D-Glucose; 3-Phospho-D-glyceroyl phosphate; alpha-D-Glucose; D-Fructose 1,6-bisphosphate; Ethanol; 2-Phospho-D-glycerate; alpha-D-Glucose 6-phosphate; 2,3-Bisphospho-D-glycerate; beta-D-Glucose 6-phosphate; Salicin; 2-(alpha-Hydroxyethyl)thiamine diphosphate; Arbutin; Arbutin 6-phosphate; Salicin 6-phosphate; Enzyme N6-(lipoyl)lysine; Enzyme N6-(dihydrolipoyl)lysine; [Dihydrolipoyllysine-residue acetyltransferase] S-acetyldihydrolipoyllysine

Modules complete in this genome:
  Glycolysis, core module involving three-carbon compounds (M00002)
  Gluconeogenesis, oxaloacetate => fructose-6P (M00003)
  Glycolysis (Embden-Meyerhof pathway), glucose => pyruvate (M00001)
  Pyruvate oxidation, pyruvate => acetyl-CoA (M00307)

Related pathways:
  Citrate cycle (TCA cycle); Pentose phosphate pathway; Starch and sucrose metabolism; Pyruvate metabolism; Propanoate metabolism; Carbon fixation by Calvin cycle
